One subsystem of SRR9222422.asm1 (Gibbons-Lab/2021_microbiome_course_data), a genome-scale metabolic model of an organism or community that the file does not name: 6 reactions and 6 genes.
The model file names no subsystems; reactions are grouped by the subsystem or pathway that their identifiers have in BiGG, VMH, KEGG or MetaCyc, so a group may be only a fragment of its pathway.

1. CHOLD3
   Choline + NADP+ => Betaine aldehyde + H+ + NADPH  (cytosol)
   Genes: k79_5_67 or k79_68_34

2. Betaine-aldehyde dehydrogenase, EC 1.2.1.8
   Betaine aldehyde + H2O + NAD+ => Glycine betaine + 2 H+ + NADH  (cytosol)
   Genes: k79_36_63

3. SERDA
   L-Serine => 2-aminoprop-2-enoate + H2O + H+  (cytosol)
   Genes: k79_123_41

4. APDH
   2-aminoprop-2-enoate + H2O + H+ => Ammonium + Pyruvate  (cytosol)

5. Serine racemase, EC 5.1.1.10, 5.1.1.18
   L-Serine <=> D-Serine  (cytosol)
   Genes: k79_47_17

6. L-serine ammonia-lyase, EC 4.3.1.15, 4.3.1.17, 4.3.1.19
   L-Serine => H+ + Ammonia + Pyruvate  (cytosol)
   Genes: k79_87_15

Subsystem: Glycine, serine and threonine metabolism